Path2Models BMID000000140841: Carbon fixation pathways in prokaryotes
Organism: Macrococcus caseolyticus (strain JCSC5402)
25 reactions and 48 genes.
The model assigns no subsystems; reactions are grouped by the KEGG pathway of their KEGG reaction, so a group may be only a fragment of its pathway. Arrows are two-way because the pipeline did not curate directions.

- ADP + phosphate + succinyl-CoA(5-) ⇌ CoA + succinate(2-) + ATP in the intracellular. Succinate:CoA ligase (ADP-forming) (EC 6.2.1.4, 6.2.1.5), encoded by MCCL_0831 or MCCL_0832. KEGG R00405.
- H(+) + succinate(2-) + FAD ⇌ H(+) + FADH2 + fumarate(2-) in the intracellular. Succinate:(acceptor) oxidoreductase (EC 1.3.5.1, 1.3.99.1), encoded by MCCL_1317 or MCCL_1318 or MCCL_1319. KEGG R00408.
- H2O + fumarate(2-) ⇌ (S)-malate in the intracellular. (S)-malate hydro-lyase (fumarate-forming) (EC 4.2.1.2), encoded by MCCL_1577 or MetaCyc_GI03_1596_MONOMER. KEGG R01082.
- H(+) + NADH(2-) + oxaloacetate ⇌ NAD(+) + (S)-malate in the intracellular. (S)-malate:NAD+ oxidoreductase (EC 1.1.1.299, 1.1.1.37, 1.1.1.38), encoded by MCCL_1360. KEGG R00342.
- succinyl-CoA(5-) + (S)-malate ⇌ (S)-malyl-CoA + succinate(2-) in the intracellular. succinyl-CoA:malate CoA-transferase (EC 2.8.3.-), encoded by MCCL_0831 or MCCL_0832. KEGG R00406.
- H(+) + NADH(2-) + acetoacetyl-CoA(4-) ⇌ (S)-3-hydroxybutanoyl-CoA(4-) + NAD(+) in the intracellular. (S)-3-Hydroxybutanoyl-CoA:NAD+ oxidoreductase (EC 1.1.1.157, 1.1.1.211, 1.1.1.35), encoded by MCCL_0058. KEGG R01975.
- H(+) + NADH(2-) + (6R)-5,10-methylenetetrahydrofolate ⇌ 5-methyltetrahydrofolate(2-) + NAD(+) in the intracellular. 5-methyltetrahydrofolate:NAD+ oxidoreductase (EC 1.5.1.20), no gene assigned. KEGG R07168.
- H2O + cis-aconitate(3-) ⇌ isocitrate(3-) in the intracellular. isocitrate hydro-lyase (cis-aconitate-forming) (EC 4.2.1.3), encoded by MCCL_1008. KEGG R01900.
- CO(2) + 2-oxoglutarate + NADPH ⇌ NADP(+) + isocitrate(3-) in the intracellular. Isocitrate:NADP+ oxidoreductase (decarboxylating) (EC 1.1.1.42), encoded by MCCL_1361. KEGG R00267.
- (6R)-5,10-methylenetetrahydrofolate + NADP(+) ⇌ (6R)-5,10-methenyltetrahydrofolate + NADPH in the intracellular. 5,10-methylenetetrahydrofolate:NADP+ oxidoreductase (EC 1.5.1.5), encoded by MCCL_0686 or MetaCyc_GI03_699_MONOMER. KEGG R01220.
- H2O + (6R)-5,10-methenyltetrahydrofolate ⇌ H(+) + 10-formyltetrahydrofolate(2-) in the intracellular. 5,10-Methenyltetrahydrofolate 5-hydrolase (decyclizing) (EC 3.5.4.9, 6.3.4.3), encoded by MCCL_0686 or MetaCyc_GI03_699_MONOMER. KEGG R01655.
- ATP + formate + (6S)-5,6,7,8-tetrahydrofolate ⇌ 10-formyltetrahydrofolate(2-) + ADP + phosphate in the intracellular. Formate:tetrahydrofolate ligase (ADP-forming) (EC 3.5.4.9, 6.3.4.3), encoded by MCCL_1408 or MCCL_0695 or MCCL_0696 or MetaCyc_GI03_1421_MONOMER. KEGG R00943.
- formate + NADP(+) ⇌ CO(2) + NADPH in the intracellular. formate:NADP+ oxidoreductase (EC 1.2.1.2, 1.2.1.43), encoded by MCCL_0721 or MetaCyc_GI03_734_MONOMER. KEGG R00134.
- 2 H(+) + CO(2) + 2 reduced ferredoxin + succinyl-CoA(5-) ⇌ CoA + 2 oxidized ferredoxin + 2-oxoglutarate in the intracellular. 2-oxoglutarate:ferredoxin oxidoreductase (decarboxylating) (EC 1.2.7.3), encoded by MCCL_0878 or MCCL_0879 or MCCL_0713 or MCCL_1063 or MCCL_1064. KEGG R01197.
- H(+) + CO(2) + reduced ferredoxin + acetyl-CoA(4-) ⇌ CoA + oxidized ferredoxin + pyruvate in the intracellular. pyruvate:ferredoxin 2-oxidoreductase (CoA-acetylating) (EC 1.2.7.-, 1.2.7.1), encoded by MCCL_0434 or MCCL_0710 or MCCL_0711 or MCCL_0712 or MCCL_0713. KEGG R01196.
- pyruvate + ATP + bicarbonate ⇌ H(+) + oxaloacetate + ADP + phosphate in the intracellular. Pyruvate:carbon-dioxide ligase (ADP-forming) (EC 6.4.1.1), encoded by MCCL_0729 or MetaCyc_GI03_742_MONOMER. KEGG R00344.
- CoA + citrate + ATP ⇌ acetyl-CoA(4-) + oxaloacetate + ADP + phosphate in the intracellular. acetyl-CoA:oxaloacetate C-acetyltransferase [(pro-S)-carboxymethyl-forming, ADP-phosphorylating] (EC 2.3.3.8, 4.1.3.6), encoded by MCCL_1362. KEGG R00352.
- diphosphate(3-) + AMP + acetyl-CoA(4-) ⇌ CoA + acetate + ATP in the intracellular. Acetate:CoA ligase (AMP-forming) (EC 6.2.1.1), encoded by MCCL_1409 or MetaCyc_GI03_1422_MONOMER. KEGG R00235.
- acetyl phosphate(2-) + ADP ⇌ acetate + ATP in the intracellular. ATP:acetate phosphotransferase (EC 2.7.2.1, 2.7.2.15), encoded by MCCL_1378 or MetaCyc_GI03_1391_MONOMER. KEGG R00315.
- CoA + acetyl phosphate(2-) ⇌ acetyl-CoA(4-) + phosphate in the intracellular. acetyl-CoA:phosphate acetyltransferase (EC 2.3.1.8), encoded by MCCL_1833 or MetaCyc_GI03_1883_MONOMER. KEGG R00230.
- H(+) + malonyl-CoA(5-) + ADP + phosphate ⇌ acetyl-CoA(4-) + ATP + bicarbonate in the intracellular. Acetyl-CoA:carbon-dioxide ligase (ADP-forming) (EC 6.4.1.2), encoded by MCCL_1172 or MCCL_1173 or MCCL_1366 or MCCL_1367 or MCCL_1489 or MCCL_1490. KEGG R00742.
- H(+) + oxaloacetate + phosphate ⇌ CO(2) + H2O + phosphoenolpyruvate in the intracellular. phosphate:oxaloacetate carboxy-lyase (adding phosphate;phosphoenolpyruvate-forming) (EC 4.1.1.31), encoded by MCCL_1499. KEGG R00345.
- pyruvate + ATP + phosphate ⇌ H(+) + diphosphate(3-) + AMP + phosphoenolpyruvate in the intracellular. ATP:pyruvate,phosphate phosphotransferase (EC 2.7.9.1), encoded by MCCL_0286 or MetaCyc_GI03_288_MONOMER. KEGG R00206.
- H2O + pyruvate + ATP ⇌ 2 H(+) + AMP + phosphoenolpyruvate + phosphate in the intracellular. ATP:pyruvate,water phosphotransferase (EC 2.7.9.2), encoded by MCCL_1364. KEGG R00199.
- H2O + cis-aconitate(3-) ⇌ citrate in the intracellular. citrate hydro-lyase (cis-aconitate-forming) (EC 4.2.1.3, 4.2.1.4), encoded by MCCL_1008 or MetaCyc_GI03_1019_MONOMER. KEGG R01325.

Genes: MCCL_1409, MetaCyc_GI03_1422_MONOMER, MCCL_0878, MCCL_0879, MCCL_0713, MCCL_1063, MCCL_1064, MCCL_0831, MCCL_0832, MCCL_1577, MetaCyc_GI03_1596_MONOMER, MCCL_1008, MetaCyc_GI03_1019_MONOMER, MCCL_1360, MCCL_0729, MetaCyc_GI03_742_MONOMER, MCCL_1833, MetaCyc_GI03_1883_MONOMER, MCCL_1378, MetaCyc_GI03_1391_MONOMER, MCCL_1361, MCCL_0286, MetaCyc_GI03_288_MONOMER, MCCL_1172, MCCL_1173, MCCL_1366, MCCL_1367, MCCL_1489, MCCL_1490, MCCL_1317, MCCL_1318, MCCL_1319, MCCL_0686, MetaCyc_GI03_699_MONOMER, MCCL_1408, MCCL_0695, MCCL_0696, MetaCyc_GI03_1421_MONOMER, MCCL_0058, MCCL_0434, MCCL_0710, MCCL_0711, MCCL_0712, MCCL_1362, MCCL_1499, MCCL_1364, MCCL_0721, MetaCyc_GI03_734_MONOMER